One subsystem of KBase model GCF_000317495.1, a genome-scale metabolic model of Crinalium epipsammum PCC 9333: 3 reactions and 2 genes.
The model file names no subsystems; reactions are grouped by the subsystem or pathway that their identifiers have in BiGG, VMH, KEGG or MetaCyc, so a group may be only a fragment of its pathway.

- APS + FADH2 => FAD + AMP + 2 H+ + Sulfite in the cytosol. AMP,sulfite:acceptor oxidoreductase (adenosine-5'-phosphosulfate-forming) (EC 1.8.99.2), encoded by CRI9333_RS21070. KEGG R08553.
- APS + trdrd => AMP + H+ + Sulfite + trdox in the cytosol. AMP,sulfite:thioredoxin-disulfide oxidoreductase(adenosine-5'-phosphosulfate-forming) (EC 1.8.4.10), encoded by CRI9333_RS00385. KEGG R07176.
- 3-phosphoadenylylsulfate + trdrd => Adenosine 3-5-bisphosphate + H+ + Sulfite + trdox in the cytosol. adenosine 3',5'-bisphosphate,sulfite:oxidized-thioredoxin oxidoreductase (3'-phosphoadenosine-5'-phosphosulfate -forming) (EC 1.8.4.8), encoded by CRI9333_RS00385. KEGG R02021.

Subsystem: Sulfur metabolism